One subsystem of AGORA2 Staphylococcus aureus subsp aureus VRS10, a genome-scale metabolic model of Staphylococcus aureus subsp aureus VRS10, version 2.01: 24 reactions and 18 genes.

1. 4-amino-4-deoxychorismate synthase, EC 2.6.1.85
   chorismate + L-glutamine -> 4-amino-4-deoxychorismate + L-glutamate  (cytosol)
   Genes: 1116223.3.673_21.peg or 1116223.3.674_22.peg

2. 4-aminobenzoate synthase, EC 4.1.3.38
   4-amino-4-deoxychorismate -> 4-Aminobenzoate + H+ + Pyruvate  (cytosol)
   Genes: 1116223.3.675.peg

3. dihydropteroate synthase, EC 2.5.1.15
   2-Amino-4-hydroxy-6-hydroxymethyl-7,8-dihydropteridine + 4-Aminobenzoate -> Dihydropteroate + H2O  (cytosol)
   Genes: MQS_RS07870

4. dihydrofolate synthase, EC 6.3.2.12
   ATP + Dihydropteroate + L-glutamate -> ADP + 7,8-Dihydrofolate + H+ + phosphate  (cytosol)
   Genes: 1116223.3.1616_11_19.peg

5. dihydrofolate reductase, EC 1.5.1.3
   7,8-Dihydrofolate + NADP+ <-> Folate + NADPH  (cytosol)
   Genes: MQS_RS12125

6. Dihydrofolate Reductase, EC 1.5.1.3
   7,8-Dihydrofolate + H+ + NADPH <-> NADP+ + 5,6,7,8-Tetrahydrofolate  (cytosol)
   Genes: 1116223.3.1318_12.peg

7. TetrahydrofolateL-glutamate gamma-ligase (ADP-forming), EC 6.3.2.17
   ATP + L-glutamate + 5,6,7,8-Tetrahydrofolate -> ADP + H+ + phosphate + Tetrahydrofolyl-[Glu](2)  (cytosol)
   Genes: 1116223.3.1616_11_19.peg

8. Formate-Tetrahydrofolate Ligase, EC 6.3.2.17
   ATP + Formate + 5,6,7,8-Tetrahydrofolate -> 10-Formyltetrahydrofolate + ADP + phosphate  (cytosol)
   Genes: MQS_RS13900

9. Folylpolyglutamate Synthetase (10Fthf), EC 6.3.2.17
   10-Formyltetrahydrofolate + ATP + 4 L-glutamate -> 10-formyltetrahydrofolate-[Glu](5) + ADP + 3 H2O + H+ + phosphate  (cytosol)
   Genes: MQS_RS13565 and MQS_RS13565

10. Methenyltetrahydrofolate Cyclohydrolase, EC 3.5.4.9
   H2O + 5,10-Methenyltetrahydrofolate <-> 10-Formyltetrahydrofolate + H+  (cytosol)
   Genes: MQS_RS13900 or (MQS_RS10240 and MQS_RS10240)

11. dihydropteroate synthase, EC 2.5.1.15
   2-Amino-4-hydroxy-6-hydroxymethyl-7,8-dihydropteridine diphosphate + 4-Aminobenzoate -> Dihydropteroate + Diphosphate  (cytosol)
   Genes: 1116223.3.477.peg

12. alkaline phosphatase (Dihydroneopterin), EC 3.1.3.1
   7,8-dihydroneopterin 3-triphosphate(4-) + 3 H2O -> Dihydroneopterin + 2 H+ + 3 phosphate  (cytosol)
   Genes: MQS_RS18600

13. dihydroneopterin aldolase, EC 4.1.2.25
   Dihydroneopterin -> 2-Amino-4-hydroxy-6-hydroxymethyl-7,8-dihydropteridine + glycolaldehyde  (cytosol)
   Genes: 1116223.3.478_7.peg

14. 2-amino-4-hydroxy-6-hydroxymethyldihydropteridine diphosphokinase, EC 2.7.6.3
   2-Amino-4-hydroxy-6-hydroxymethyl-7,8-dihydropteridine + ATP -> 2-Amino-4-hydroxy-6-hydroxymethyl-7,8-dihydropteridine diphosphate + AMP + H+  (cytosol)
   Genes: 1116223.3.479.peg

15. Meso-diaminopimelate D-dehydrogenase, EC 1.4.1.16
   meso-2,6-Diaminoheptanedioate + H2O + NADP+ <-> H+ + L-2-Amino-6-oxopimelate + NADPH + Ammonium  (cytosol)
   Genes: 1116223.3.1293.peg

16. Dihydroneopterin triphosphate pyrophosphatase, EC 3.6.1.-
   7,8-dihydroneopterin 3-triphosphate(4-) + H2O -> Dihydroneopterin monophosphate + H+ + Diphosphate  (cytosol)

17. Dihydroneopterin monophosphate dephosphorylase, EC 3.6.1.-
   Dihydroneopterin monophosphate + H2O -> Dihydroneopterin + phosphate  (cytosol)

18. 5-Formethyltetrahydrofolate Cyclo-Ligase, EC 6.3.3.2
   5-formyltetrahydrofolate(2-) + ATP -> ADP + 5,10-Methenyltetrahydrofolate + phosphate  (cytosol)
   Genes: MQS_RS13045

19. Methylenetetrahydrofolate Dehydrogenase (NADP), EC 1.5.1.5
   5,10-Methylenetetrahydrofolate + NADP+ <-> 5,10-Methenyltetrahydrofolate + NADPH  (cytosol)
   Genes: MQS_RS10240 and MQS_RS10240

20. methylenetetrahydrofolate reductase NADPH2, EC 1.5.1.20
   5-Methyltetrahydrofolate + NADP+ <-> 2 H+ + 5,10-Methylenetetrahydrofolate + NADPH  (cytosol)
   Genes: MQS_RS07215

21. GTP 7, 8-8, 9-Dihydrolase, EC 3.5.4.16
   GTP + H2O -> Formamidopyrimidine nucleoside triphosphate  (cytosol)
   Genes: MQS_RS08190

22. Formamidopyrimidine Nucleoside Triphosphate 7, 8-8, 9-Dihydrolase, EC 3.5.4.16
   Formamidopyrimidine nucleoside triphosphate + H2O -> 2,5-Diaminopyrimidine nucleoside triphosphate + Formate + H+  (cytosol)
   Genes: MQS_RS08190

23. GTP 7, 8-8, 9-Dihydrolase, EC 3.5.4.16
   2,5-Diaminopyrimidine nucleoside triphosphate -> 2,5-Diamino-6-(5-triphosphoryl-3,4-trihydroxy-2-oxopentyl)- amino-4-oxopyrimidine  (cytosol)
   Genes: MQS_RS08190

24. 2-Amino-4-Hydroxy-6- (Erythro-1, 2, 3-Trihydroxypropyl) Dihydropteridine Triphosphate 7, 8-8, 9-Dihydrolase, EC 3.5.4.16
   7,8-dihydroneopterin 3-triphosphate(4-) + H2O -> 2,5-Diamino-6-(5-triphosphoryl-3,4-trihydroxy-2-oxopentyl)- amino-4-oxopyrimidine  (cytosol)
   Genes: MQS_RS08190

Genes: 1116223.3.675.peg, 1116223.3.673_21.peg, 1116223.3.674_22.peg, MQS_RS18600, 1116223.3.1293.peg, MQS_RS12125, 1116223.3.1318_12.peg, 1116223.3.1616_11_19.peg, 1116223.3.478_7.peg, MQS_RS07870, 1116223.3.477.peg, MQS_RS13565, MQS_RS13045, MQS_RS13900, 1116223.3.479.peg, MQS_RS07215, MQS_RS10240, MQS_RS08190

Subsystem: Folate metabolism